A KEGG organism pathway
Organism: Acholeplasma hippikon (Prokaryotes > Bacteria > Mycoplasmatota > Acholeplasma)
The steps and any description are KEGG's general ones. This genome's genes are matched to them by orthology.
Only part of this genome's gene assignments is listed here.

## Reaction sequence 1
1. Glycerone phosphate <=> D-Glyceraldehyde 3-phosphate. D-Glyceraldehyde 3-phosphate <=> Glycerone phosphate (R01015, EC 5.3.1.1). Catalysed by triosephosphate isomerase (TIM): tpiA (NCTC10172_01241).
2. D-Glyceraldehyde 3-phosphate <=> 3-Phospho-D-glyceroyl phosphate. D-Glyceraldehyde 3-phosphate + Orthophosphate + NAD+ <=> 3-Phospho-D-glyceroyl phosphate + NADH + H+ (R01061, EC 1.2.1.12). Catalysed by glyceraldehyde 3-phosphate dehydrogenase (phosphorylating): gapA (NCTC10172_01263).
3. 3-Phospho-D-glyceroyl phosphate <=> 3-Phospho-D-glycerate. ATP + 3-Phospho-D-glycerate <=> ADP + 3-Phospho-D-glyceroyl phosphate (R01512, EC 2.7.2.3). Catalysed by phosphoglycerate kinase: pgk (NCTC10172_01238).
4. 3-Phospho-D-glycerate <=> 2-Phospho-D-glycerate. 2-Phospho-D-glycerate <=> 3-Phospho-D-glycerate (R01518, EC 5.4.2.11, 5.4.2.12). Catalysed by 2,3-bisphosphoglycerate-dependent phosphoglycerate mutase: NCTC10172_00087; 2,3-bisphosphoglycerate-independent phosphoglycerate mutase: pgm (NCTC10172_00624).
5. 2-Phospho-D-glycerate <=> Phosphoenolpyruvate. 2-Phospho-D-glycerate <=> Phosphoenolpyruvate + H2O (R00658, EC 4.2.1.11). Catalysed by enolase 1/2/3: eno (NCTC10172_00621).
6. Phosphoenolpyruvate => Pyruvate. ATP + Pyruvate <=> ADP + Phosphoenolpyruvate (R00200, EC 2.7.1.40). Catalysed by pyruvate kinase: pyk (NCTC10172_01343).

## Reaction sequence 2
1. Glycine + Lipoylprotein <=> [Protein]-S8-aminomethyldihydrolipoyllysine + CO2 (R03425, EC 1.4.4.2). Catalysed by glycine cleavage system P protein (glycine dehydrogenase) subunit 1: gcvPA (NCTC10172_00629); glycine cleavage system P protein (glycine dehydrogenase) subunit 2: gcvPB (NCTC10172_00630).
2. [Protein]-S8-aminomethyldihydrolipoyllysine + Tetrahydrofolate <=> Dihydrolipoylprotein + 5,10-Methylenetetrahydrofolate + Ammonia (R04125, EC 2.1.2.10). Catalysed by glycine cleavage system T protein (aminomethyltransferase): gcvT (NCTC10172_00627).
3. Dihydrolipoylprotein => Lipoylprotein. Dihydrolipoylprotein + NAD+ <=> Lipoylprotein + NADH + H+ (R03815, EC 1.8.1.4). Catalysed by dihydrolipoyl dehydrogenase: pdhD (NCTC10172_01170).
4. From the substrate of step 2: Glycine + Tetrahydrofolate => Ammonia + 5,10-Methylenetetrahydrofolate. Glycine + Tetrahydrofolate + NAD+ <=> 5,10-Methylenetetrahydrofolate + Ammonia + CO2 + NADH + H+ (R01221, EC 1.4.1.27). Catalysed by glycine cleavage system P protein (glycine dehydrogenase) subunit 1: gcvPA; glycine cleavage system P protein (glycine dehydrogenase) subunit 2: gcvPB; dihydrolipoyl dehydrogenase: pdhD; glycine cleavage system T protein (aminomethyltransferase): gcvT; glycine cleavage system H protein: gcvH (NCTC10172_00628).

## Reaction sequence 3
1. Acetyl-CoA <=> Acetyl phosphate. Acetyl-CoA + Orthophosphate <=> CoA + Acetyl phosphate (R00230, EC 2.3.1.8). Catalysed by putative phosphotransacetylase: pduL (NCTC10172_01071).
2. Acetyl phosphate <=> Acetate. ATP + Acetate <=> ADP + Acetyl phosphate (R00315, EC 2.7.2.1). Catalysed by acetate kinase: ackA_1 (NCTC10172_00242), ackA_2 (NCTC10172_00731).

## Reaction sequence 4 (genes listed for only part of it)
1. beta-D-Glucose 6-phosphate => D-Glucono-1,5-lactone 6-phosphate. beta-D-Glucose 6-phosphate + NADP+ <=> D-Glucono-1,5-lactone 6-phosphate + NADPH + H+ (R02736, EC 1.1.1.363, 1.1.1.49). Catalysed by glucose-6-phosphate 1-dehydrogenase: zwf (NCTC10172_00035). Alternatively: beta-D-Glucose 6-phosphate + NAD+ <=> D-Glucono-1,5-lactone 6-phosphate + NADH + H+ (R10907, EC 1.1.1.363). Catalysed by glucose-6-phosphate 1-dehydrogenase: zwf.
2. D-Glucono-1,5-lactone 6-phosphate => 6-Phospho-D-gluconate. Reaction R02035.
3. 6-Phospho-D-gluconate => D-Ribulose 5-phosphate. 6-Phospho-D-gluconate + NADP+ <=> D-Ribulose 5-phosphate + CO2 + NADPH + H+ (R01528, EC 1.1.1.44). Catalysed by 6-phosphogluconate dehydrogenase: gnd (NCTC10172_00034). Alternatively: 6-Phospho-D-gluconate + NAD+ <=> D-Ribulose 5-phosphate + CO2 + NADH + H+ (R10221, EC 1.1.1.343). Catalysed by 6-phosphogluconate dehydrogenase: gnd.
4. D-Ribulose 5-phosphate <=> D-Xylulose 5-phosphate (R01529, EC 5.1.3.1). Catalysed by ribulose-phosphate 3-epimerase: rpe (NCTC10172_00860).
5. From the product of step 3: D-Ribulose 5-phosphate <=> D-Ribose 5-phosphate. D-Ribose 5-phosphate <=> D-Ribulose 5-phosphate (R01056, EC 5.3.1.6). Catalysed by ribose 5-phosphate isomerase B: rpiB (NCTC10172_00917).
6. D-Ribose 5-phosphate + D-Xylulose 5-phosphate <=> Sedoheptulose 7-phosphate + D-Glyceraldehyde 3-phosphate. Sedoheptulose 7-phosphate + D-Glyceraldehyde 3-phosphate <=> D-Ribose 5-phosphate + D-Xylulose 5-phosphate (R01641, EC 2.2.1.1). Catalysed by transketolase: tkt (NCTC10172_01034).
7. Sedoheptulose 7-phosphate + D-Glyceraldehyde 3-phosphate <=> D-Erythrose 4-phosphate + D-Fructose 6-phosphate. Reaction R08575.
8. D-Erythrose 4-phosphate + D-Xylulose 5-phosphate <=> D-Fructose 6-phosphate + D-Glyceraldehyde 3-phosphate. D-Fructose 6-phosphate + D-Glyceraldehyde 3-phosphate <=> D-Erythrose 4-phosphate + D-Xylulose 5-phosphate (R01067, EC 2.2.1.1). Catalysed by transketolase: tkt.
9. D-Fructose 6-phosphate <=> alpha-D-Glucose 6-phosphate. alpha-D-Glucose 6-phosphate <=> D-Fructose 6-phosphate (R13199, EC 5.3.1.9). Catalysed by glucose-6-phosphate isomerase: pgi (NCTC10172_01138).
10. alpha-D-Glucose 6-phosphate <=> beta-D-Glucose 6-phosphate (R02739, EC 5.3.1.9). Catalysed by glucose-6-phosphate isomerase: pgi.

## Reaction sequence 5 (genes listed for only part of it)
1. alpha-D-Glucose => alpha-D-Glucose 6-phosphate. Reaction R01786 or R02189 or R09085.
2. alpha-D-Glucose 6-phosphate <=> D-Fructose 6-phosphate. Reaction R13199 (pgi), as in step 9 of reaction sequence 4.
3. D-Fructose 6-phosphate => D-Fructose 1,6-bisphosphate. ATP + D-Fructose 6-phosphate <=> ADP + D-Fructose 1,6-bisphosphate (R00756, EC 2.7.1.11). Catalysed by 6-phosphofructokinase 1: pfkA_2 (NCTC10172_01342); ATP-dependent phosphofructokinase / diphosphate-dependent phosphofructokinase: pfkA_1 (NCTC10172_01341).
4. D-Fructose 1,6-bisphosphate <=> Glycerone phosphate + D-Glyceraldehyde 3-phosphate (R01068, EC 4.1.2.13). Catalysed by fructose-bisphosphate aldolase, class II: fba (NCTC10172_01108).
5. Glycerone phosphate <=> D-Glyceraldehyde 3-phosphate. Reaction R01015 (tpiA), as in step 1 of reaction sequence 1.
6. D-Glyceraldehyde 3-phosphate <=> 3-Phospho-D-glyceroyl phosphate. Reaction R01061 (gapA), as in step 2 of reaction sequence 1.
7. 3-Phospho-D-glyceroyl phosphate <=> 3-Phospho-D-glycerate. Reaction R01512 (pgk), as in step 3 of reaction sequence 1.
8. 3-Phospho-D-glycerate <=> 2-Phospho-D-glycerate. Reaction R01518 (NCTC10172_00087, pgm), as in step 4 of reaction sequence 1.
9. 2-Phospho-D-glycerate <=> Phosphoenolpyruvate. Reaction R00658 (eno), as in step 5 of reaction sequence 1.
10. Phosphoenolpyruvate => Pyruvate. Reaction R00200 (pyk), as in step 6 of reaction sequence 1.

## Further reactions
- Acetyl-CoA => Malonyl-CoA. ATP + Acetyl-CoA + HCO3- <=> ADP + Orthophosphate + Malonyl-CoA (R00742, EC 6.4.1.2). Catalysed by acetyl-CoA carboxylase, biotin carboxylase subunit: accC (NCTC10172_00164); acetyl-CoA carboxylase carboxyl transferase subunit alpha: accA (NCTC10172_00166); acetyl-CoA carboxylase carboxyl transferase subunit beta: accD (NCTC10172_00165); acetyl-CoA carboxylase biotin carboxyl carrier protein: accB (NCTC10172_00163).
- Acetoacetyl-CoA <=> Acetyl-CoA. 2 Acetyl-CoA <=> CoA + Acetoacetyl-CoA (R00238, EC 2.3.1.9). Catalysed by acetyl-CoA C-acetyltransferase: thlA_1 (NCTC10172_00243), thlA_2 (NCTC10172_00737).
- D-Erythrose 4-phosphate + Glycerone phosphate => Sedoheptulose 1,7-bisphosphate. Sedoheptulose 1,7-bisphosphate <=> Glycerone phosphate + D-Erythrose 4-phosphate (R01829, EC 4.1.2.13). Catalysed by fructose-bisphosphate aldolase, class II: fba.
- Glycine => L-Serine. 5,10-Methylenetetrahydrofolate + Glycine + H2O <=> Tetrahydrofolate + L-Serine (R00945, EC 2.1.2.1). Catalysed by glycine hydroxymethyltransferase: glyA (NCTC10172_01049).
- Formate + Tetrahydrofolate => 10-Formyltetrahydrofolate. Tetrahydrofolate + Formate + ATP <=> ADP + Orthophosphate + 10-Formyltetrahydrofolate (R00943, EC 6.3.4.3). Catalysed by formate--tetrahydrofolate ligase: fhs (NCTC10172_01056).
- 10-Formyltetrahydrofolate => 5,10-Methenyltetrahydrofolate. 5,10-Methenyltetrahydrofolate + H2O <=> 10-Formyltetrahydrofolate + H+ (R01655, EC 3.5.4.9). Catalysed by methylenetetrahydrofolate dehydrogenase (NADP+) / methenyltetrahydrofolate cyclohydrolase: folD (NCTC10172_01055).
- 5,10-Methenyltetrahydrofolate => 5,10-Methylenetetrahydrofolate. 5,10-Methylenetetrahydrofolate + NADP+ <=> 5,10-Methenyltetrahydrofolate + NADPH (R01220, EC 1.5.1.5). Catalysed by methylenetetrahydrofolate dehydrogenase (NADP+) / methenyltetrahydrofolate cyclohydrolase: folD.
- D-Ribose 5-phosphate <=> 5-Phospho-alpha-D-ribose 1-diphosphate. ATP + D-Ribose 5-phosphate <=> AMP + 5-Phospho-alpha-D-ribose 1-diphosphate (R01049, EC 2.7.6.1). Catalysed by ribose-phosphate pyrophosphokinase: prs (NCTC10172_01066).
- Pyruvate => Acetyl-CoA. Pyruvate + CoA + NAD+ <=> Acetyl-CoA + CO2 + NADH + H+ (R00209, EC 1.2.1.104). Catalysed by pyruvate dehydrogenase E1 component subunit alpha: pdhA (NCTC10172_01167); pyruvate dehydrogenase E1 component subunit beta: pdhB (NCTC10172_01168); dihydrolipoyl dehydrogenase: pdhD; pyruvate dehydrogenase E2 component (dihydrolipoyllysine-residue acetyltransferase): pdhC (NCTC10172_01169).
- 2-Oxoglutarate => Succinyl-CoA. 2-Oxoglutarate + CoA + NAD+ <=> Succinyl-CoA + CO2 + NADH + H+ (R08549, EC 1.2.1.105). Catalysed by dihydrolipoyl dehydrogenase: pdhD.
- alpha-D-Glucose 6-phosphate <=> beta-D-Fructose 6-phosphate (R02740, EC 5.3.1.9). Catalysed by glucose-6-phosphate isomerase: pgi.
- L-Serine => Ammonia + Pyruvate. L-Serine <=> Pyruvate + Ammonia (R00220, EC 4.3.1.17). Catalysed by L-serine dehydratase: sdaA (NCTC10172_00849).

Name of this pathway: Carbon metabolism - Acholeplasma hippikon
KEGG pathway ahk01200
Class: Pathway map

Carbon metabolism is the most basic aspect of life. This map presents an overall view of central carbon metabolism, where the number of carbons is shown for each compound denoted by a circle, excluding a cofactor (CoA, CoM, THF, or THMPT) that is replaced by an asterisk. The map contains carbon utilization pathways of glycolysis (map00010), pentose phosphate pathway (map00030), and citrate cycle (map00020), and six known carbon fixation pathways (map00710 and map00720) as well as some pathways of methane metabolism (map00680). The six carbon fixation pathways are: (1) reductive pentose phosphate cycle (Calvin cycle) in plants and cyanobacteria that perform oxygenic photosynthesis, (2) reductive citrate cycle in photosynthetic green sulfur bacteria and some chemolithoautotrophs, (3) 3-hydroxypropionate bi-cycle in photosynthetic green nonsulfur bacteria, two variants of 4-hydroxybutyrate pathways in Crenarchaeota called (4) hydroxypropionate-hydroxybutyrate cycle and (5) dicarboxylate-hydroxybutyrate cycle, and (6) reductive acetyl-CoA pathway in methanogenic bacteria.

## Modules complete in this genome
- Glycolysis, core module involving three-carbon compounds (M00002)
- PRPP biosynthesis, ribose-5P => PRPP (M00005)
- Glycine cleavage system (M00621)
- Phosphate acetyltransferase-acetate kinase pathway, acetyl-CoA => acetate (M00579)
- Pyruvate oxidation, pyruvate => acetyl-CoA (M00307)
